Bacteria_sp_5 (MetabioinfomicsLab/Sanguineti_2025_code): coenzyme B/coenzyme M regeneration I (methanophenazine-dependent)
Organism: an organism or community that the file does not name
4 reactions and 4 genes.

- H+ + CoM-S-S-CoB + Dihydromethanophenazine → CoM + HTP + Methanophenazine in the cytosol. Coenzyme B:coenzyme M:methanophenazine oxidoreductase (EC 1.8.98.1), encoded by mca_mca_bin_89263_contig_164077_661_1560 and mca_mca_bin_89263_contig_31074_260_1933.
- 3 H+ [cytosol] + CoM-S-S-CoB [cytosol] + Dihydromethanophenazine [cytosol] ⇌ CoM [cytosol] + HTP [cytosol] + Methanophenazine [cytosol] + 2 H+ [extracellular space]. Coenzyme B:coenzyme M:methanophenazine oxidoreductase (chemiosmosis) (EC 1.8.98.1), encoded by mca_mca_bin_89263_contig_164077_661_1560 and mca_mca_bin_89263_contig_31074_260_1933.
- Methanophenazine + H2 → Dihydromethanophenazine in the cytosol. hydrogen:2-(2,3-dihydropentaprenyloxy)phenazine oxidoreductase (EC 1.12.98.3), encoded by mca_mca_bin_89263_contig_108469_1108_1512 and mca_mca_bin_89263_contig_123075_3000_1582.
- Dihydromethanophenazine [cytosol] + 2 H+ [extracellular space] → 2 H+ [cytosol] + Methanophenazine [cytosol] + H2 [cytosol]. hydrogen:2-(2,3-dihydropentaprenyloxy)phenazine oxidoreductase  (chemiosmosis) (EC 1.12.98.3), encoded by mca_mca_bin_89263_contig_108469_1108_1512 and mca_mca_bin_89263_contig_123075_3000_1582.